Pathway: Methane metabolism - Campylobacter fetus subsp. fetus 82-40
KEGG pathway cff00680
Organism: Campylobacter fetus subsp. fetus 82-40 (Prokaryotes > Bacteria > Campylobacterota > Campylobacter)
Projected from a reference pathway through KEGG orthologs, so not all of it need apply to this organism.
Class: Metabolism > Energy metabolism

Serine biosynthesis, glycerate-3P => serine (module M00020, complete in this genome)
Step 1: 3-Phospho-D-glycerate => 3-Phosphonooxypyruvate. 3-Phospho-D-glycerate + NAD+ <=> 3-Phosphonooxypyruvate + NADH + H+ (R01513, EC 1.1.1.95). Catalysed by D-3-phosphoglycerate dehydrogenase / 2-oxoglutarate reductase: serA (CFF8240_1248).
Step 2: 3-Phosphonooxypyruvate => O-Phospho-L-serine. O-Phospho-L-serine + 2-Oxoglutarate <=> 3-Phosphonooxypyruvate + L-Glutamate (R04173, EC 2.6.1.52). Catalysed by phosphoserine aminotransferase: serC (CFF8240_0254).
Step 3: O-Phospho-L-serine => L-Serine. O-Phospho-L-serine + H2O <=> L-Serine + Orthophosphate (R00582, EC 3.1.3.3). Catalysed by phosphoserine phosphatase: serB (CFF8240_0333).

Formaldehyde assimilation, xylulose monophosphate pathway (module M00344, partly present)
Step 1: Formaldehyde => Glycerone. Reaction R01440. No gene is listed for this step.
Step 2: Glycerone => Glycerone phosphate. Reaction R01011. No gene is listed for this step.
Step 3: Glycerone phosphate <=> D-Fructose 1,6-bisphosphate. D-Fructose 1,6-bisphosphate <=> Glycerone phosphate + D-Glyceraldehyde 3-phosphate (R01068, EC 4.1.2.13). Catalysed by fructose-bisphosphate aldolase, class II: fbaA (CFF8240_0515).
Step 4: D-Fructose 1,6-bisphosphate => D-Fructose 6-phosphate. D-Fructose 1,6-bisphosphate + H2O <=> D-Fructose 6-phosphate + Orthophosphate (R00762, EC 3.1.3.11). Catalysed by fructose-1,6-bisphosphatase I: fbp (CFF8240_0794).

Further reactions
  Glycine => L-Serine. 5,10-Methylenetetrahydrofolate + Glycine + H2O <=> Tetrahydrofolate + L-Serine (R00945, EC 2.1.2.1). Catalysed by glycine hydroxymethyltransferase: glyA (CFF8240_1141).
  2-Phospho-D-glycerate <=> Phosphoenolpyruvate. 2-Phospho-D-glycerate <=> Phosphoenolpyruvate + H2O (R00658, EC 4.2.1.11). Catalysed by enolase 1/2/3: eno (CFF8240_0200).
  Oxaloacetate => (S)-Malate. (S)-Malate + NAD+ <=> Oxaloacetate + NADH + H+ (R00342, EC 1.1.1.37). Catalysed by malate dehydrogenase: CFF8240_0912.
  Acetate <=> Acetyl phosphate. ATP + Acetate <=> ADP + Acetyl phosphate (R00315, EC 2.7.2.1). Catalysed by acetate kinase: ackA (CFF8240_0812).
  Acetyl phosphate <=> Acetyl-CoA. Acetyl-CoA + Orthophosphate <=> CoA + Acetyl phosphate (R00230, EC 2.3.1.8). Catalysed by phosphate acetyltransferase: CFF8240_0813.
  (2R)-3-Sulfolactate => 3-Sulfopyruvate. (2R)-3-Sulfolactate + NAD+ <=> 3-Sulfopyruvate + NADH + H+ (R07136, EC 1.1.1.37). Catalysed by malate dehydrogenase: CFF8240_0912.
  L-Serine => 5,10-Methylenetetrahydromethanopterin. L-Serine + 5,6,7,8-Tetrahydromethanopterin <=> 5,10-Methylenetetrahydromethanopterin + Glycine + H2O (R09099, EC 2.1.2.1). Catalysed by glycine hydroxymethyltransferase: glyA.
  2-Phospho-D-glycerate <=> 3-Phospho-D-glycerate (R01518, EC 5.4.2.12). Catalysed by 2,3-bisphosphoglycerate-independent phosphoglycerate mutase: gpmI (CFF8240_1360).
  Formate => CO2. Formate + NAD+ <=> H+ + CO2 + NADH (R00519, EC 1.17.1.9). Catalysed by formate dehydrogenase major subunit: CFF8240_1541; formate dehydrogenase iron-sulfur subunit: CFF8240_1540; formate dehydrogenase subunit gamma: CFF8240_1483.
  Trimethylamine N-oxide => Trimethylamine. Trimethylamine + 2 Ferricytochrome c + H2O <=> Trimethylamine N-oxide + 2 Ferrocytochrome c + 2 H+ (R02560, EC 1.7.2.3). Catalysed by trimethylamine-N-oxide reductase (cytochrome c): CFF8240_0429.

Modules complete in this genome
  Serine biosynthesis, glycerate-3P => serine (M00020)
